Purine and Pyrimidine Biosynthesis in an organism or community that the file does not name
Subsystem of NT5037 (franciscozorrilla/melanie_screen_GEMs), a genome-scale metabolic model of an organism or community that the file does not name. It holds 24 reactions and 24 genes.
The model file names no subsystems; reactions are grouped by the subsystem or pathway that their identifiers have in BiGG, VMH, KEGG or MetaCyc, so a group may be only a fragment of its pathway.

- L-Aspartate + GTP + IMP -> N6-(1,2-Dicarboxyethyl)-AMP + GDP + 2 H+ + Phosphate in the cytosol. Adenylosuccinate synthase (EC 6.3.4.4), encoded by NC_014376_1_1567.
- N6-(1,2-Dicarboxyethyl)-AMP <-> AMP + Fumarate in the cytosol. Adenylsuccinate lyase (EC 4.3.2.2), encoded by NC_014376_1_1565 or NC_014376_1_1790.
- (S)-2-[5-Amino-1-(5-phospho-D-ribosyl)imidazole-4-carboxamido]succinate <-> 5-Amino-1-(5-Phospho-D-ribosyl)imidazole-4-carboxamide + Fumarate in the cytosol. Adenylosuccinate lyase (EC 4.3.2.2), encoded by NC_014376_1_1565 or NC_014376_1_1790.
- 10-Formyltetrahydrofolate + 5-Amino-1-(5-Phospho-D-ribosyl)imidazole-4-carboxamide <-> 5-Formamido-1-(5-phospho-D-ribosyl)imidazole-4-carboxamide + 5,6,7,8-Tetrahydrofolate in the cytosol. Phosphoribosylaminoimidazolecarboxamide formyltransferase (EC 2.1.2.3), encoded by NC_014376_1_2161.
- H2O + IMP <-> 5-Formamido-1-(5-phospho-D-ribosyl)imidazole-4-carboxamide in the cytosol. IMP cyclohydrolase (EC 3.5.4.10), encoded by NC_014376_1_2161.
- 10-Formyltetrahydrofolate + N1-(5-Phospho-D-ribosyl)glycinamide <-> N2-Formyl-N1-(5-phospho-D-ribosyl)glycinamide + H+ + 5,6,7,8-Tetrahydrofolate in the cytosol. Phosphoribosylglycinamide formyltransferase (EC 2.1.2.2), encoded by NC_014376_1_1595.
- ATP + N2-Formyl-N1-(5-phospho-D-ribosyl)glycinamide + L-Glutamine + H2O -> ADP + 2-(Formamido)-N1-(5-phospho-D-ribosyl)acetamidine + L-Glutamate + H+ + Phosphate in the cytosol. Phosphoribosylformylglycinamidine synthase (EC 6.3.5.3), encoded by NC_014376_1_1340.
- ATP + 2-(Formamido)-N1-(5-phospho-D-ribosyl)acetamidine -> ADP + 5-amino-1-(5-phospho-D-ribosyl)imidazole + 2 H+ + Phosphate in the cytosol. Phosphoribosylaminoimidazole synthase (EC 6.3.3.1), encoded by NC_014376_1_1594.
- 5-amino-1-(5-phospho-D-ribosyl)imidazole + ATP + Bicarbonate -> 5-phosphoribosyl-5-carboxyaminoimidazole + ADP + H+ + Phosphate in the cytosol. Phosphoribosylaminoimidazole carboxylase (EC 6.3.4.18), encoded by NC_014376_1_3017.
- 5-amino-1-(5-phospho-D-ribosyl)imidazole-4-carboxylate <-> 5-phosphoribosyl-5-carboxyaminoimidazole in the cytosol. Phosphoribosylaminoimidazole carboxylase (mutase rxn) (EC 5.4.99.18), encoded by NC_014376_1_3017.
- L-Aspartate + Carbamoyl phosphate -> N-Carbamoyl-L-aspartate + H+ + Phosphate in the cytosol. Aspartate carbamoyltransferase (EC 2.1.3.2), encoded by NC_014376_1_2166 and NC_014376_1_2167.
- (S)-Dihydroorotate + H2O <-> N-Carbamoyl-L-aspartate + H+ in the cytosol. Dihydroorotase (EC 3.5.2.3), encoded by NC_014376_1_2921 or NC_014376_1_4084.
- ATP + L-Glutamine + H2O + UTP -> ADP + CTP + L-Glutamate + 2 H+ + Phosphate in the cytosol. CTP synthase (glutamine) (EC 6.3.4.2), encoded by NC_014376_1_2932.
- (S)-Dihydroorotate + Menaquinone 8 -> Menaquinol 8 + Orotate in the cytosol. Dihydroorotic acid (menaquinone-8), encoded by NC_014376_1_1586.
- Orotidine 5'-phosphate + Diphosphate <-> Orotate + 5-Phospho-alpha-D-ribose 1-diphosphate in the cytosol. Orotate phosphoribosyltransferase (EC 2.4.2.10), encoded by NC_014376_1_1587.
- L-Glutamine + H2O + 5-Phospho-alpha-D-ribose 1-diphosphate -> L-Glutamate + Diphosphate + 5-Phospho-beta-D-ribosylamine in the cytosol. Glutamine phosphoribosyldiphosphate amidotransferase (EC 2.4.2.14), encoded by NC_014376_1_1564.
- ATP + Glycine + 5-Phospho-beta-D-ribosylamine <-> ADP + N1-(5-Phospho-D-ribosyl)glycinamide + H+ + Phosphate in the cytosol. Phosphoribosylglycinamide synthase (EC 6.3.4.13), encoded by NC_014376_1_1596.
- ATP + Formate + N1-(5-Phospho-D-ribosyl)glycinamide -> ADP + N2-Formyl-N1-(5-phospho-D-ribosyl)glycinamide + H+ + Phosphate in the cytosol. GAR transformylase-T (EC 2.1.2.-), no gene assigned.
- (S)-Dihydroorotate + O2 -> Hydrogen peroxide + Orotate in the cytosol. Dihydoorotic acid dehydrogenase  irreversible (EC 1.3.99.11), encoded by NC_014376_1_1585 and NC_014376_1_1586.
- H2O + IMP + NAD+ -> H+ + NADH + Xanthosine 5'-phosphate in the cytosol. IMP dehydrogenase (EC 1.1.1.205), encoded by NC_014376_1_1009 or NC_014376_1_2854.
- ATP + L-Glutamine + H2O + Xanthosine 5'-phosphate -> AMP + L-Glutamate + GMP + 2 H+ + Diphosphate in the cytosol. GMP synthase (EC 6.3.5.2), encoded by NC_014376_1_2914.
- DATP + GMP <-> DADP + GDP in the cytosol. Guanylate kinase  GMPdATP (EC 2.7.4.8), encoded by NC_014376_1_1927.
- H+ + Orotidine 5'-phosphate -> CO2 + UMP in the cytosol. Orotidine-5'-phosphate decarboxylase (EC 4.1.1.23), encoded by NC_014376_1_1584.
- 5-amino-1-(5-phospho-D-ribosyl)imidazole-4-carboxylate + L-Aspartate + ATP -> (S)-2-[5-Amino-1-(5-phospho-D-ribosyl)imidazole-4-carboxamido]succinate + ADP + H+ + Phosphate in the cytosol. Phosphoribosylaminoimidazolesuccinocarboxamide synthase (EC 6.3.2.6), encoded by NC_014376_1_1563.

Genes: NC_014376_1_1565, NC_014376_1_1790, NC_014376_1_1567, NC_014376_1_2161, NC_014376_1_3017, NC_014376_1_2166, NC_014376_1_2167, NC_014376_1_2932, NC_014376_1_1586, NC_014376_1_1585, NC_014376_1_2921, NC_014376_1_4084, NC_014376_1_1595, NC_014376_1_1927, NC_014376_1_1564, NC_014376_1_2914, NC_014376_1_1009, NC_014376_1_2854, NC_014376_1_1584, NC_014376_1_1587, NC_014376_1_1596, NC_014376_1_1594, NC_014376_1_1563, NC_014376_1_1340